Fructose and mannose metabolism in Alcanivorax borkumensis (strain SK2 / ATCC 700651 / DSM 11573)
Subsystem of Path2Models BMID000000140644, a genome-scale metabolic model of Alcanivorax borkumensis (strain SK2 / ATCC 700651 / DSM 11573). It holds 15 reactions and 23 genes.
The model assigns no subsystems; reactions are grouped by the KEGG pathway of their KEGG reaction, so a group may be only a fragment of its pathway. Arrows are two-way because the pipeline did not curate directions.

1. D-fructose-1,6-bisphosphate D-glyceraldehyde-3-phosphate-lyase (glycerone-phosphate-forming) (MNXR2184_i), EC 4.1.2.13
   D-fructofuranose 1,6-bisphosphate(4-) ⇌ D-glyceraldehyde 3-phosphate + glycerone phosphate  (intracellular)
   Genes: ABO_2612 or MetaCyc_GHRI_1641_MONOMER or MetaCyc_GHRI_2663_MONOMER
   KEGG R01068, R01070

2. D-glyceraldehyde-3-phosphate aldose-ketose-isomerase (MNXR5115_i), EC 5.3.1.1
   glycerone phosphate ⇌ D-glyceraldehyde 3-phosphate  (intracellular)
   Genes: ABO_0325 or MetaCyc_GHRI_325_MONOMER
   KEGG R01015

3. D-Fructose 1-phosphate D-glyceraldehyde-3-phosphate-lyase (MNXR2185_i), EC 4.1.2.13
   D-glyceraldehyde + glycerone phosphate ⇌ D-fructofuranose 1-phosphate(2-)  (intracellular)
   Genes: ABO_2612 or MetaCyc_GHRI_1641_MONOMER or MetaCyc_GHRI_2663_MONOMER
   KEGG R02568

4. ATP:D-fructose-6-phosphate 1-phosphotransferase (MNXR39694_i), EC 2.7.1.11
   H(+) + D-fructofuranose 1,6-bisphosphate(4-) + ADP ⇌ ATP + beta-D-fructofuranose 6-phosphate(2-)  (intracellular)
   Genes: ABO_1989 or MetaCyc_GHRI_2036_MONOMER
   KEGG R00756, R04779

5. ATP:D-fructose 6-phosphotransferase (MNXR35952_i), EC 2.7.1.1, 2.7.1.4
   H(+) + ADP + beta-D-fructofuranose 6-phosphate(2-) ⇌ beta-D-fructofuranose + ATP  (intracellular)
   Genes: ABO_0350
   KEGG R00760, R00867

6. D-mannose-6-phosphate aldose-ketose-isomerase (MNXR35641_i), EC 5.3.1.8
   beta-D-fructofuranose 6-phosphate(2-) ⇌ D-mannopyranose 6-phosphate(2-)  (intracellular)
   Genes: ABO_0395 or MetaCyc_GHRI_407_MONOMER
   KEGG R00772, R01819

7. D-mannose 6-phosphate 1,6-phosphomutase (MNXR4351_i), EC 5.4.2.8
   alpha-D-mannose 1-phosphate(2-) ⇌ D-mannopyranose 6-phosphate(2-)  (intracellular)
   Genes: ABO_0211 or ABO_0937 or MetaCyc_GHRI_961_MONOMER
   KEGG R01818

8. D-Fructose-1,6-bisphosphate 1-phosphohydrolase (MNXR39683_i), EC 3.1.3.11
   H2O + D-fructofuranose 1,6-bisphosphate(4-) ⇌ beta-D-fructofuranose 6-phosphate(2-) + phosphate  (intracellular)
   Genes: ABO_1989
   KEGG R00762, R04780

9. diphosphate:D-fructose-6-phosphate 1-phosphotransferase (MNXR39690_i), EC 2.7.1.90
   H(+) + D-fructofuranose 1,6-bisphosphate(4-) + phosphate ⇌ diphosphate(3-) + beta-D-fructofuranose 6-phosphate(2-)  (intracellular)
   Genes: ABO_1989
   KEGG R00764, R02073

10. GTP:alpha-D-mannose-1-phosphate guanylyltransferase (MNXR3412_i), EC 2.7.7.13
   H(+) + GTP + alpha-D-mannose 1-phosphate(2-) ⇌ diphosphate(3-) + GDP-alpha-D-mannose  (intracellular)
   Genes: ABO_0395 or MetaCyc_GHRI_407_MONOMER
   KEGG R00885

11. GDP-D-mannose:NAD+ 6-oxidoreductase (MNXR6837_i), EC 1.1.1.132
   H2O + 2 NAD(+) + GDP-alpha-D-mannose ⇌ 3 H(+) + 2 NADH(2-) + GDP-D-mannuronate  (intracellular)
   Genes: ABO_0384 or MetaCyc_GHRI_396_MONOMER or MetaCyc_GHRI_932_MONOMER
   KEGG R00880

12. GDP:D-mannose-1-phosphate guanylyltransferase (MNXR55693_i), EC 2.7.7.22
   H(+) + GDP-alpha-D-mannose + phosphate ⇌ H(+) + GDP(2-) + alpha-D-mannose 1-phosphate(2-)  (intracellular)
   Genes: ABO_0395 or MetaCyc_GHRI_407_MONOMER
   KEGG R00883

13. R03234 (MNXR59462_i), EC 1.1.1.-
   H(+) + NADPH + L-sorbose 1-phosphate ⇌ D-glucitol 6-phosphate + NADP(+)  (intracellular)
   Genes: ABO_0067 or ABO_0189 or ABO_0196 or ABO_0663 or ABO_0954 or ABO_1585
   KEGG R03234

14. R02438 (MNXR15054_i)
   L-rhamnofuranose ⇌ L-rhamnopyranose  (intracellular)
   KEGG R02438

15. Poly(beta-D-1,4-mannuronide) lyase (MNXR15409_i), EC 4.2.2.11, 4.2.2.3
   alginate ⇌ alginate  (intracellular)
   Genes: ABO_0393
   KEGG R03706

Genes: ABO_2612, MetaCyc_GHRI_1641_MONOMER, MetaCyc_GHRI_2663_MONOMER, ABO_0325, MetaCyc_GHRI_325_MONOMER, ABO_1989, MetaCyc_GHRI_2036_MONOMER, ABO_0350, ABO_0395, MetaCyc_GHRI_407_MONOMER, ABO_0211, ABO_0937, MetaCyc_GHRI_961_MONOMER, ABO_0393, ABO_0384, MetaCyc_GHRI_396_MONOMER, MetaCyc_GHRI_932_MONOMER, ABO_0067, ABO_0189, ABO_0196, ABO_0663, ABO_0954, ABO_1585